Pathway: Nucleotide excision repair - Rickettsia rickettsii Sheila Smith
KEGG pathway rri03420
Organism: Rickettsia rickettsii Sheila Smith (Prokaryotes > Bacteria > Alphaproteobacteria > Rickettsia)
The steps and any description are KEGG's general ones. This genome's genes are matched to them by orthology.
Class: Genetic Information Processing > Replication and repair

[Genes]
- A1G_05040: transcription-repair coupling factor [K03723; EC 5.6.2.4]
- uvrA (A1G_07115): excinuclease ABC subunit A [K03701]
- A1G_01520: excinuclease ABC subunit B [K03702]
- uvrC (A1G_04780): excinuclease ABC subunit C [K03703]
- A1G_03510: DNA helicase II [K03657; EC 5.6.2.4]
- ligA (A1G_06085): NAD-dependent DNA ligase LigA [K01972; EC 6.5.1.2]
